ML_bin_33_pep (JianfengLiu1/Biohydrogen_GEMs_iMeta): Histidine metabolism
Organism: an organism or community that the file does not name
10 reactions and 11 genes.
The model file names no subsystems; reactions are grouped by the subsystem or pathway that their identifiers have in BiGG, VMH, KEGG or MetaCyc, so a group may be only a fragment of its pathway.

- ATP + Alpha-D-Ribose 5-phosphate <=> AMP + H+ + 5-Phospho-alpha-D-ribose 1-diphosphate in the cytosol. Phosphoribosylpyrophosphate synthetase (EC 2.7.6.1), encoded by ML_bin_33_GM001754. MetaNetX MNXR103215.
- ATP + 5-Phospho-alpha-D-ribose 1-diphosphate => Diphosphate + 1-(5-Phosphoribosyl)-ATP in the cytosol. ATP phosphoribosyltransferase (EC 2.4.2.17), encoded by ML_bin_33_GM001651. Rhea 18473, 18474; KEGG R01071; MetaNetX MNXR96132.
- H2O + 1-(5-Phosphoribosyl)-ATP => H+ + Diphosphate + 1-(5-Phosphoribosyl)-AMP in the cytosol. Phosphoribosyl-ATP pyrophosphatase (EC 3.6.1.31), encoded by ML_bin_33_GM001659. Rhea 22828, 22829; KEGG R04035; MetaNetX MNXR103155.
- H2O + 1-(5-Phosphoribosyl)-AMP => 1-(5-Phosphoribosyl)-5-[(5-phosphoribosylamino)methylideneamino]imidazole-4-carboxamide in the cytosol. Phosphoribosyl-AMP cyclohydrolase (EC 3.5.4.19), encoded by ML_bin_33_GM001659. Rhea 20049, 20050; KEGG R04037; MetaNetX MNXR103154.
- 1-(5-Phosphoribosyl)-5-[(5-phosphoribosylamino)methylideneamino]imidazole-4-carboxamide <=> 5-[(5-phospho-1-deoxyribulos-1-ylamino)methylideneamino]-1-(5-phosphoribosyl)imidazole-4-carboxamide in the cytosol. 1-(5-phosphoribosyl)-5-[(5-phosphoribosylamino)methylideneamino)imidazole-4-carboxamide isomerase (EC 5.3.1.16), encoded by ML_bin_33_GM001656. Rhea 15469, 15470; KEGG R04640; MetaNetX MNXR103169.
- L-Glutamine + 5-[(5-phospho-1-deoxyribulos-1-ylamino)methylideneamino]-1-(5-phosphoribosyl)imidazole-4-carboxamide => 5-Amino-1-(5-Phospho-D-ribosyl)imidazole-4-carboxamide + D-erythro-1-(Imidazol-4-yl)glycerol 3-phosphate + L-Glutamate + H+ in the cytosol. Imidazole-glycerol-3-phosphate synthase (EC 2.4.2.-, 4.1.3.-), encoded by ML_bin_33_GM001655 or ML_bin_33_GM001658. Rhea 24793, 24794; KEGG R04558; MetaNetX MNXR100811.
- D-erythro-1-(Imidazol-4-yl)glycerol 3-phosphate => H2O + 3-(Imidazol-4-yl)-2-oxopropyl phosphate in the cytosol. Imidazoleglycerol-phosphate dehydratase (EC 4.2.1.19), encoded by ML_bin_33_GM001654. Rhea 11040, 11041; KEGG R03457; MetaNetX MNXR100813.
- L-Glutamate + 3-(Imidazol-4-yl)-2-oxopropyl phosphate => 2-Oxoglutarate + L-Histidinol phosphate in the cytosol. Histidinol-phosphate transaminase (EC 2.6.1.9), encoded by ML_bin_33_GM000266 or ML_bin_33_GM001653. Rhea 23744, 23745; KEGG R03243; MetaNetX MNXR95852.
- H2O + L-Histidinol phosphate => L-Histidinol + Phosphate in the cytosol. Histidinol-phosphatase (EC 3.1.3.15), encoded by ML_bin_33_GM000685 or ML_bin_33_GM001654. Rhea 14465, 14466; KEGG R03013; MetaNetX MNXR100642.
- H2O + L-Histidinol + 2 NAD+ => 3 H+ + L-Histidine + 2 NADH in the cytosol. Histidinol dehydrogenase (EC 1.1.1.23), encoded by ML_bin_33_GM001652. Rhea 20641, 20642; KEGG R01158; MetaNetX MNXR100587.